Citrate cycle (TCA cycle) in an organism or community that the file does not name
Subsystem of model_r8 (LabFisUFV/lista-GEM), a genome-scale metabolic model of an organism or community that the file does not name. It holds 25 reactions and 27 genes.
The model file names no subsystems; reactions are grouped by the subsystem or pathway that their identifiers have in BiGG, VMH, KEGG or MetaCyc, so a group may be only a fragment of its pathway.

- citrate <-> cis-aconitate + H2O in the cytoplasm. citrate to cis-aconitate(3-), cytoplasmic (EC 4.2.1.3), encoded by ODQ71902.1 or ODQ72528.1. Included by getModelFromHomology
- cis-aconitate + H2O <-> isocitrate in the cytoplasm. cis-aconitate(3-) to isocitrate (EC 4.2.1.3), encoded by ODQ71902.1 or ODQ72528.1. Included by getModelFromHomology
- isocitrate + NADP(+) -> 2-oxoglutarate + CO2 + NADPH in the cytoplasm. isocitrate dehydrogenase (NADP) (EC 1.1.1.42), encoded by ODQ71238.1. Included by getModelFromHomology
- fumarate + H2O <-> (S)-malate in the mitochondrion. fumarase (EC 4.2.1.2), encoded by ODQ76133.1. Included by getModelFromHomology
- (S)-malate + NAD <-> H+ + NADH + oxaloacetate in the mitochondrion. malate dehydrogenase (EC 1.1.1.37), encoded by ODQ71211.1 or ODQ72602.1. Included by getModelFromHomology
- H2O + oxaloacetate + propionyl-CoA -> 2-methylcitrate + CoA + H+ in the mitochondrion. 2-methylcitrate synthase (EC 2.3.3.1), encoded by ODQ74140.1 or ODQ76391.1. Included by getModelFromHomology
- acetyl-CoA + H2O + oxaloacetate -> citrate + CoA + H+ in the mitochondrion. citrate synthase (EC 2.3.3.1), encoded by ODQ74140.1 or ODQ76391.1. Included by getModelFromHomology
- citrate <-> cis-aconitate + H2O in the mitochondrion. citrate to cis-aconitate(3-) (EC 4.2.1.3), encoded by ODQ71902.1 or ODQ72528.1. Included by getModelFromHomology
- cis-aconitate + H2O <-> isocitrate in the mitochondrion. cis-aconitate(3-) to isocitrate (EC 4.2.1.3), encoded by ODQ71902.1 or ODQ72528.1. Included by getModelFromHomology
- isocitrate + NAD -> 2-oxoglutarate + CO2 + NADH in the mitochondrion. isocitrate dehydrogenase (NAD+) (EC 1.1.1.41), encoded by ODQ68909.1 or ODQ71761.1 or ODQ73490.1. Included by getModelFromHomology
- 2-oxoglutarate + H+ + lipoamide -> CO2 + S(8)-succinyldihydrolipoamide in the mitochondrion. oxoglutarate dehydrogenase (lipoamide) (EC 1.2.4.2, 1.8.1.4, 2.3.1.61), encoded by ODQ72966.1 and ODQ76554.1 and ODQ74141.1. Included by getModelFromHomology
- CoA + S(8)-succinyldihydrolipoamide -> dihydrolipoamide + succinyl-CoA in the mitochondrion. oxoglutarate dehydrogenase (dihydrolipoamide S-succinyltransferase) (EC 1.2.4.2, 1.8.1.4, 2.3.1.61), encoded by ODQ72966.1 and ODQ76554.1 and ODQ74141.1. Included by getModelFromHomology
- dihydrolipoamide + NAD -> H+ + lipoamide + NADH in the mitochondrion. glycine-cleavage complex (lipoamide) (EC 1.2.4.2, 1.4.4.2, 1.8.1.4, 2.1.2.10, 2.3.1.61), encoded by (ODQ72966.1 and ODQ76554.1 and ODQ74141.1) or (ODQ72966.1 and ODQ76554.1 and ODQ74141.1) or ODQ74141.1. Included by getModelFromHomology
- ADP + phosphate + succinyl-CoA -> ATP + CoA + succinate in the mitochondrion. succinate-CoA ligase (ADP-forming) (EC 6.2.1.5), encoded by ODQ76583.1 and ODQ74215.1. Included by getModelFromHomology
- isocitrate + NADP(+) -> 2-oxoglutarate + CO2 + NADPH in the mitochondrion. isocitrate dehydrogenase (EC 1.1.1.42), encoded by ODQ71238.1. Included by getModelFromHomology
- fumarate + H2O <-> (S)-malate in the cytoplasm. fumarase, cytoplasmic (EC 4.2.1.2), encoded by ODQ76133.1. Included by getModelFromHomology
- (S)-malate + NAD <-> H+ + NADH + oxaloacetate in the cytoplasm. malate dehydrogenase, cytoplasmic (EC 1.1.1.37), encoded by ODQ71211.1 or ODQ72602.1. Included by getModelFromHomology
- ATP + oxaloacetate -> ADP + CO2 + phosphoenolpyruvate in the cytoplasm. phosphoenolpyruvate carboxykinase (EC 4.1.1.49), encoded by ODQ75488.1. Included by getModelFromHomology
- isocitrate + NADP(+) -> 2-oxoglutarate + CO2 + NADPH in the peroxisome. isocitrate dehydrogenase (NADP+), peroxisomal (EC 1.1.1.42), encoded by ODQ71238.1. Included by getModelFromHomology
- ATP + CoA + itaconate <-> ADP + itaconyl-CoA + phosphate in the mitochondrion. itaconate-CoA ligase (ADP-forming) (EC 6.2.1.5), encoded by ODQ76583.1 and ODQ74215.1. Included by getModelFromHomology
- (S)-malate + NAD <-> H+ + NADH + oxaloacetate in the peroxisome. malate dehydrogenase, peroxisomal (EC 1.1.1.37), encoded by ODQ71211.1 or ODQ72602.1. Included by getModelFromHomology
- acetyl-CoA + H2O + oxaloacetate -> citrate + CoA + H+ in the peroxisome. citrate synthase, peroxisomal (EC 2.3.3.16), encoded by ODQ75459.1. Included by getModelFromHomology
- ATP + bicarbonate + pyruvate -> ADP + H+ + oxaloacetate + phosphate in the cytoplasm. pyruvate carboxylase (EC 6.4.1.1), encoded by ODQ71719.1 or ODQ71781.1 or ODQ73523.1. Included by getModelFromHomology
- CoA + NAD + pyruvate -> acetyl-CoA + CO2 + NADH in the mitochondrion. pyruvate dehydrogenase (EC 1.2.4.1, 1.8.1.4, 2.3.1.12), encoded by ODQ70549.1 and ODQ74985.1 and ODQ76554.1 and ODQ71639.1 and ODQ75009.1. Included by getModelFromHomology
- ATP + citrate + CoA -> acetyl-CoA + ADP + oxaloacetate + phosphate in the cytoplasm. ATP-citrate lyase (EC 2.3.3.8), encoded by ODQ70679.1 or (ODQ70680.1 and ODQ70679.1) or ODQ70680.1. Included by getModelFromHomology